SRR9220542.asm1 (Gibbons-Lab/2021_microbiome_course_data): Arginine and proline metabolism
Organism: an organism or community that the file does not name
58 reactions and 53 genes.
The model file names no subsystems; reactions are grouped by the subsystem or pathway that their identifiers have in BiGG, VMH, KEGG or MetaCyc, so a group may be only a fragment of its pathway.

1. Acetylornithine deacetylase, EC 3.5.1.14, 3.5.1.16
   N2-Acetyl-L-ornithine + H2O → Acetate + Ornithine  (cytosol)
   Genes: k141_261_81 or k141_4_62

2. Ornithine carbamoyltransferase, EC 2.1.3.3
   Carbamoyl phosphate + Ornithine ⇌ L-Citrulline + H+ + Phosphate  (cytosol)
   Genes: k141_280_15

3. Argininosuccinate synthase, EC 6.3.4.5
   L-Aspartate + ATP + L-Citrulline → AMP + N(omega)-(L-Arginino)succinate + H+ + Diphosphate  (cytosol)
   Genes: k141_4_65 or k141_60_50

4. Argininosuccinate lyase, EC 4.3.2.1
   N(omega)-(L-Arginino)succinate ⇌ L-Arginine + Fumarate  (cytosol)
   Genes: k141_4_65 or k141_60_50

5. Arginine decarboxylase, EC 4.1.1.19
   L-Arginine + H+ → Agmatine + CO2  (cytosol)
   Genes: k141_105_14 or k141_37_83

6. Agmatinase, EC 3.5.3.11
   Agmatine + H2O → Putrescine + Urea  (cytosol)
   Genes: k141_105_12

7. Putrescine Transaminase, EC 2.6.1.29, 2.6.1.82
   2-Oxoglutarate + Putrescine → 4-Aminobutanal + L-Glutamate  (cytosol)
   Genes: k141_133_5 or k141_38_6

8. Aminobutyraldehyde dehydrogenase, EC 1.2.1.-, 1.2.1.19, 1.2.1.3
   4-Aminobutanal + H2O + NAD+ → 4-Aminobutanoate + 2 H+ + NADH  (cytosol)
   Genes: k141_124_33 or k141_220_13 or k141_261_51

9. 4-aminobutyrate transaminase, EC 2.6.1.19
   4-Aminobutanoate + 2-Oxoglutarate → L-Glutamate + Succinic semialdehyde  (cytosol)
   Genes: k141_133_5 or k141_261_53 or k141_54_56

10. N-acetylglutamate synthase, EC 2.3.1.1
   Acetyl-CoA + L-Glutamate → N-Acetyl-L-glutamate + CoA + H+  (cytosol)
   Genes: k141_171_4 or k141_278_56

11. Acetylglutamate kinase, EC 2.7.2.8
   N-Acetyl-L-glutamate + ATP → N-Acetyl-L-glutamyl 5-phosphate + ADP  (cytosol)
   Genes: k141_4_64

12. N-acetyl-g-glutamyl-phosphate reductase, EC 1.2.1.38
   N-Acetyl-L-glutamate 5-semialdehyde + NADP+ + Phosphate ⇌ N-Acetyl-L-glutamyl 5-phosphate + H+ + NADPH  (cytosol)
   Genes: k141_4_63

13. Acetylornithine transaminase, EC 2.6.1.11
   N2-Acetyl-L-ornithine + 2-Oxoglutarate ⇌ N-Acetyl-L-glutamate 5-semialdehyde + L-Glutamate  (cytosol)
   Genes: k141_133_5 or k141_198_22 or k141_261_53 or k141_38_6 or k141_54_56

14. N-acetylornithine deacetylase
   N-Acetyl-L-glutamate 5-semialdehyde + H2O → Acetate + L-Glutamate 5-semialdehyde  (cytosol)
   Genes: k141_4_62

15. L-glutamate 5-semialdehyde dehydratase (spontaneous)
   L-Glutamate 5-semialdehyde → 1-Pyrroline-5-carboxylate + H2O + H+  (cytosol)
   Genes: none (spontaneous)

16. 1-pyrroline-5-carboxylate dehydrogenase, EC 1.2.1.88, 1.5.1.12
   1-Pyrroline-5-carboxylate + 2 H2O + NAD+ → L-Glutamate + H+ + NADH  (cytosol)
   Genes: k141_100_120

17. Glutamate 5-kinase, EC 2.7.2.11
   ATP + L-Glutamate → ADP + L-Glutamate 5-phosphate  (cytosol)
   Genes: k141_251_18 or k141_251_19

18. Glutamate-5-semialdehyde dehydrogenase, EC 1.2.1.41
   L-Glutamate 5-phosphate + H+ + NADPH → L-Glutamate 5-semialdehyde + NADP+ + Phosphate  (cytosol)
   Genes: k141_251_18

19. Ornithine transaminase, EC 2.6.1.13
   2-Oxoglutarate + Ornithine ⇌ L-Glutamate 5-semialdehyde + L-Glutamate  (cytosol)
   Genes: k141_198_22 or k141_38_6 or k141_54_56

20. 2-keto-4-methylthiobutyrate transamination, EC 2.6.1.5, 2.6.1.57
   2-keto-4-methylthiobutyrate + L-Glutamate → 2-Oxoglutarate + L-Methionine  (cytosol)
   Genes: k141_151_19

21. L erythro 4 Hydroxyglutamate2 oxoglutarate aminotransferase, EC 2.6.1.23
   2-Oxoglutarate + L erythro 4 Hydroxyglutamate → 4 Hydroxy 2 oxoglutarate + L-Glutamate  (cytosol)
   Genes: k141_103_103 or k141_124_28 or k141_151_19 or k141_194_27 or k141_19_20 or k141_207_75

22. Succinylornithine transaminase, EC 2.6.1.81
   2-Oxoglutarate + N2-Succinyl-L-ornithine → L-Glutamate + N2-Succinyl-L-glutamate 5-semialdehyde  (cytosol)
   Genes: k141_198_22 or k141_54_56

23. Succinylglutamic semialdehyde dehydrogenase, EC 1.2.1.71
   H2O + NAD+ + N2-Succinyl-L-glutamate 5-semialdehyde → 2 H+ + NADH + N2-Succinyl-L-glutamate  (cytosol)
   Genes: k141_54_54

24. Succinylglutamate desuccinylase, EC 3.5.1.96
   H2O + N2-Succinyl-L-glutamate → L-Glutamate + Succinate  (cytosol)
   Genes: k141_54_52

25. Glutamate 5 semialdehyde dehydrogenase, EC 1.2.1.41
   L-Glutamate 5-phosphate + H+ + NADH → L-Glutamate 5-semialdehyde + NAD+ + Phosphate  (cytosol)
   Genes: k141_251_18

26. Pyrroline-5-carboxylate reductase, EC 1.5.1.2
   1-Pyrroline-5-carboxylate + 2 H+ + NADPH → NADP+ + L-Proline  (cytosol)
   Genes: k141_97_37

27. Proline dehydrogenase, EC 1.5.-.-, 1.5.99.8
   FAD + L-Proline → 1-Pyrroline-5-carboxylate + FADH2 + H+  (cytosol)
   Genes: k141_100_120

28. Pyrroline-5-carboxylate reductase(nadh), EC 1.5.1.2, 1.5.99.8
   1-Pyrroline-5-carboxylate + 2 H+ + NADH → NAD+ + L-Proline  (cytosol)
   Genes: k141_97_37

29. Proline dehydrogenase (q8)
   L-Proline + Ubiquinone-8 → 1-Pyrroline-5-carboxylate + H+ + Ubiquinol-8  (cytosol)
   Genes: k141_100_120

30. PROR
   L-Proline ⇌ D-Proline + H+  (cytosol)

31. Succinate-semialdehyde dehydrogenase (NAD), EC 1.2.1.16, 1.2.1.24
   H2O + NAD+ + Succinic semialdehyde → 2 H+ + NADH + Succinate  (cytosol)
   Genes: k141_133_4 or k141_14_2 or k141_155_16 or k141_82_27

32. Succinate-semialdehyde dehydrogenase (NADP), EC 1.2.1.16, 1.2.1.79
   H2O + NADP+ + Succinic semialdehyde → 2 H+ + NADPH + Succinate  (cytosol)
   Genes: k141_118_12 or k141_133_4 or k141_14_2 or k141_155_16

33. Spermidine synthase, EC 2.5.1.16
   S-Adenosylmethioninamine + Putrescine → 5-Methylthioadenosine + H+ + Spermidine  (cytosol)
   Genes: k141_272_16

34. Methylthioadenosine nucleosidase, EC 3.2.2.16, 3.2.2.9
   5-Methylthioadenosine + H2O → 5-Methylthio-D-ribose + Adenine  (cytosol)
   Genes: k141_30_26

35. 5-methylthioribose kinase, EC 2.7.1.100
   5-Methylthio-D-ribose + ATP → 5-Methylthio-5-deoxy-D-ribose 1-phosphate + ADP + H+  (cytosol)

36. 5-methylthioribose-1-phosphate isomerase, EC 5.3.1.23
   5-Methylthio-5-deoxy-D-ribose 1-phosphate ⇌ 5-Methylthio-5-deoxy-D-ribulose 1-phosphate  (cytosol)

37. 5-Methylthio-5-deoxy-D-ribulose 1-phosphate dehydratase, EC 4.2.1.109
   5-Methylthio-5-deoxy-D-ribulose 1-phosphate → 2,3-diketo-5-methylthio-1-phosphopentane + H2O  (cytosol)

38. Glutathionylspermidine synthetase, EC 6.3.1.8, 6.3.1.9
   ATP + Reduced glutathione + Spermidine → ADP + Glutathionylspermidine + H+ + Phosphate  (cytosol)
   Genes: k141_196_3

39. Glutathionylspermidine amidase, EC 3.5.1.-, 3.5.1.78
   Glutathionylspermidine + H2O → Reduced glutathione + Spermidine  (cytosol)
   Genes: k141_196_3

40. Arginine racemase
   L-Arginine ⇌ D-Arginine  (cytosol)
   Genes: k141_151_20

41. Arginine succinyltransferase, EC 2.3.1.109
   L-Arginine + Succinyl-CoA → CoA + H+ + N2-Succinyl-L-arginine  (cytosol)
   Genes: k141_54_55

42. Succinylarginine dihydrolase, EC 3.5.3.23
   2 H2O + 2 H+ + N2-Succinyl-L-arginine → CO2 + 2 Ammonium + N2-Succinyl-L-ornithine  (cytosol)
   Genes: k141_54_53

43. Ornithine carbamoyltransferase  catabolic
   L-Citrulline + H+ + Phosphate → Carbamoyl phosphate + Ornithine  (cytosol)
   Genes: k141_280_15

44. Ornithine Decarboxylase, EC 4.1.1.17
   H+ + Ornithine → CO2 + Putrescine  (cytosol)
   Genes: k141_105_41 or k141_233_44

45. Adenosylmethionine decarboxylase, EC 4.1.1.50
   S-Adenosyl-L-methionine + H+ → S-Adenosylmethioninamine + CO2  (cytosol)
   Genes: k141_272_17

46. Aminopeptidase (pro-gly)
   H2O + L-Prolinylglycine → Glycine + L-Proline  (cytosol)
   Genes: k141_19_24 or k141_251_24 or k141_280_9 or k141_285_2

47. Arginine decarboxylase, EC 4.1.1.19
   L-Arginine + H+ → Agmatine + CO2  (periplasm)
   Genes: k141_105_14

48. Carbamoyl-phosphate synthase (glutamine-hydrolysing), EC 6.3.5.5
   2 ATP + L-Glutamine + H2O + Bicarbonate → 2 ADP + Carbamoyl phosphate + L-Glutamate + 2 H+ + Phosphate  (cytosol)
   Genes: k141_210_6 or k141_26_78 or k141_26_79 or (k141_26_78 and k141_26_79)

49. Oxoarginine decarboxylase, EC 4.1.1.75
   2-Oxoarginine + H+ → CO2 + 4-Guanidinobutanal  (cytosol)

50. 4 Guanidinobutanoate, EC 1.2.1.54
   4-Guanidinobutanal + H2O + NAD+ → 4 Guanidinobutanoate + 2 H+ + NADH  (cytosol)
   Genes: k141_261_51

51. 4-Guanidinobutanoate amidinohydrolase, EC 3.5.3.7
   4 Guanidinobutanoate + H2O → 4-Aminobutanoate + Urea  (cytosol)
   Genes: k141_105_12

52. L hydroxyproline reductase  NAD, EC 1.5.1.12, 1.5.1.2
   L 1 Pyrroline 3 hydroxy 5 carboxylate + 2 H+ + NADH → Trans 4 Hydroxy L proline + NAD+  (cytosol)
   Genes: k141_97_37

53. L hydroxyproline reductase  NADP, EC 1.5.1.12, 1.5.1.2
   L 1 Pyrroline 3 hydroxy 5 carboxylate + 2 H+ + NADPH ⇌ Trans 4 Hydroxy L proline + NADP+  (cytosol)
   Genes: k141_97_37

54. Trans-4-Hydroxy-L-proline:NAD+ 5-oxidoreductase Arginine and proline metabolism EC:1.5.1.2, EC 1.5.1.12
   Trans 4 Hydroxy L proline + NAD+ ⇌ L 1 Pyrroline 3 hydroxy 5 carboxylate + 2 H+ + NADH  (cytosol)
   Genes: k141_100_120

55. L-1-pyrroline-3-hydroxy-5-carboxylate dehydrogenase, EC 1.2.1.88, 1.5.1.12
   L 1 Pyrroline 3 hydroxy 5 carboxylate + 2 H2O + NAD+ → L erythro 4 Hydroxyglutamate + H+ + NADH  (cytosol)
   Genes: k141_100_120

56. PY5CCR
   L 1 Pyrroline 3 hydroxy 5 carboxylate + NADH + 2 H+ → Trans 4 Hydroxy L proline + NAD+  (cytosol)
   Genes: k141_97_37

57. PY5CCR2
   L 1 Pyrroline 3 hydroxy 5 carboxylate + NADPH + 2 H+ → Trans 4 Hydroxy L proline + NADP+  (cytosol)
   Genes: k141_97_37

58. PY5CDHE
   L 1 Pyrroline 3 hydroxy 5 carboxylate + 2 H2O + NADP+ → L erythro 4 Hydroxyglutamate + H+ + NADPH  (cytosol)
   Genes: k141_100_120